One subsystem of blankName (saracardoso/Metabolic_Models), a genome-scale metabolic model of Homo sapiens: 112 reactions and 8 genes.

1. MAR00161, EC 2.3.1.7
   CoA + O-butanoylcarnitine <=> butyryl-CoA + L-carnitine  (mitochondria)
   Genes: CRAT or CPT2
   Evidence: PMID 12133002, 4475632, 5810070

2. MAR00160
   L-carnitine [cytosol] + O-butanoylcarnitine [mitochondria] <=> L-carnitine [mitochondria] + O-butanoylcarnitine [cytosol]
   Genes: SLC25A20
   Evidence: PMID 14598172, 18406340, 6361812, 8132483, 1735445, 1988962, 2351134, 2355017, 7892212

3. MAR00162
   L-carnitine [mitochondria] + L-octanoylcarnitine [cytosol] <=> L-carnitine [cytosol] + L-octanoylcarnitine [mitochondria]
   Genes: SLC25A20
   Evidence: PMID 14598172, 18406340, 6361812, 8132483, 1735445, 1988962, 2351134, 2355017, 7892212

4. MAR02596
   L-carnitine [cytosol] + O-propanoylcarnitine [mitochondria] => L-carnitine [mitochondria] + O-propanoylcarnitine [cytosol]
   Genes: SLC25A20 or SLC25A29
   Evidence: PMID 14598172, 18406340, 6361812, 8132483, 1735445, 1988962, 2351134, 2355017, 7892212 Closed in the default model.

5. MAR00163, EC 2.3.1.137
   CoA + L-octanoylcarnitine <=> L-carnitine + octanoyl-CoA  (mitochondria)
   Genes: CROT
   Evidence: PMID 1735445, 1988962, 2355017, 6361812, 7892212
   KEGG R03779; MetaNetX MNXR108416, MNXR96425

6. MAR02592
   L-carnitine [mitochondria] + O-acetylcarnitine [cytosol] => L-carnitine [cytosol] + O-acetylcarnitine [mitochondria]
   Genes: SLC25A20 or SLC25A29
   Evidence: PMID 14598172, 18406340, 6361812, 8132483, 1735445, 1988962, 2351134, 2355017, 7892212
   MetaNetX MNXR96898 Closed in the default model.

7. MAR02603
   dodecanoylcarnitine [mitochondria] + L-carnitine [cytosol] <=> dodecanoylcarnitine [cytosol] + L-carnitine [mitochondria]
   Genes: SLC22A9 or SLC22A1 or SLC25A20 or SLC25A29 or SLC22A4

8. MAR02593, EC 2.3.1.7
   CoA + O-acetylcarnitine <=> acetyl-CoA + L-carnitine  (mitochondria)
   Genes: CRAT or CPT2
   Evidence: PMID 14598172, 2351134, 6361812, 8132483
   KEGG R02396; MetaNetX MNXR96926

9. MAR02598, EC 2.3.1.7
   CoA + O-propanoylcarnitine <=> L-carnitine + propanoyl-CoA  (mitochondria)
   Genes: CRAT or CPT2
   Evidence: PMID 12133002, 4475632, 5810070
   MetaNetX MNXR96409

10. MAR02600
   L-carnitine [mitochondria] + malonyl-carnitin [cytosol] => L-carnitine [cytosol] + malonyl-carnitin [mitochondria]
   Genes: SLC22A9 or SLC22A1 or SLC25A20 or SLC25A29 or SLC22A4
   Evidence: PMID 14598172, 18406340, 6361812, 8132483, 1735445, 1988962, 2351134, 2355017, 7892212 Closed in the default model.

11. MAR02606
   L-carnitine [cytosol] + tridecanoylcarnitine [mitochondria] => L-carnitine [mitochondria] + tridecanoylcarnitine [cytosol]
   Genes: SLC22A9 or SLC22A1 or SLC25A20 or SLC25A29 or SLC22A4 Closed in the default model.

12. MAR02604, EC 2.3.1.7
   CoA + dodecanoylcarnitine <=> lauroyl-CoA + L-carnitine  (mitochondria)
   Genes: CRAT or CPT2

13. MAR02612
   L-carnitine [cytosol] + tetradecenoylcarnitine(5) [mitochondria] <=> L-carnitine [mitochondria] + tetradecenoylcarnitine(5) [cytosol]
   Genes: SLC22A9 or SLC22A1 or SLC25A20 or SLC25A29 or SLC22A4

14. MAR02613, EC 2.3.1.7
   (9E)-tetradecenoyl-CoA + L-carnitine => CoA + tetradecenoylcarnitine(5)  (mitochondria)
   Genes: CRAT or CPT2 Closed in the default model.

15. MAR02618, EC 2.3.1.7
   (7Z)-tetradecenoyl-CoA + L-carnitine => CoA + tetradecenoylcarnitine(7)  (mitochondria)
   Genes: CRAT or CPT2 Closed in the default model.

16. MAR02616
   L-carnitine [cytosol] + tetradecenoylcarnitine(7) [mitochondria] => L-carnitine [mitochondria] + tetradecenoylcarnitine(7) [cytosol]
   Genes: SLC22A9 or SLC22A1 or SLC25A20 or SLC25A29 or SLC22A4 Closed in the default model.

17. MAR02622, EC 2.3.1.7
   5-tetradecenoyl-CoA + L-carnitine => CoA + tetradecenoylcarnitine(9)  (mitochondria)
   Genes: CRAT or CPT2 Closed in the default model.

18. MAR02621
   L-carnitine [cytosol] + tetradecenoylcarnitine(9) [mitochondria] => L-carnitine [mitochondria] + tetradecenoylcarnitine(9) [cytosol]
   Genes: SLC22A9 or SLC22A1 or SLC25A20 or SLC25A29 or SLC22A4 Closed in the default model.

19. MAR02625, EC 2.3.1.7
   CoA + pentadecanoylcarnitine <=> L-carnitine + pentadecanoyl-CoA  (mitochondria)
   Genes: CRAT or CPT2

20. MAR02630, EC 2.3.1.7
   CoA + L-palmitoylcarnitine <=> L-carnitine + palmitoyl-CoA  (mitochondria)
   Genes: CRAT or CPT2
   Evidence: PMID 1735445, 1988962, 2355017, 6361812, 7892212, 7711730
   KEGG R01923; MetaNetX MNXR107232, MNXR96384

21. MAR02635, EC 2.3.1.7
   7-hexadecenoyl-CoA + L-carnitine => CoA + hexadecenoylcarnitine(9)  (mitochondria)
   Genes: CRAT or CPT2 Closed in the default model.

22. MAR02634
   hexadecenoylcarnitine(9) [mitochondria] + L-carnitine [cytosol] => hexadecenoylcarnitine(9) [cytosol] + L-carnitine [mitochondria]
   Genes: SLC22A9 or SLC22A1 or SLC25A20 or SLC25A29 or SLC22A4 Closed in the default model.

23. MAR02640, EC 2.3.1.7
   CoA + palmitoleoyl-carnitine <=> L-carnitine + palmitoleoyl-CoA  (mitochondria)
   Genes: CRAT or CPT2
   Evidence: PMID 1735445, 1988962, 2355017, 6361812, 7892212
   KEGG R01923; MetaNetX MNXR107232

24. MAR02646, EC 2.3.1.7
   CoA + heptadecanoylcarnitine <=> heptadecanoyl-CoA + L-carnitine  (mitochondria)
   Genes: CRAT or CPT2

25. MAR02650, EC 2.3.1.7
   (10Z)-heptadecenoyl-CoA + L-carnitine => CoA + heptadecenoylcarnitine(7)  (mitochondria)
   Genes: CRAT or CPT2 Closed in the default model.

26. MAR02649
   heptadecenoylcarnitine(7) [mitochondria] + L-carnitine [cytosol] => heptadecenoylcarnitine(7) [cytosol] + L-carnitine [mitochondria]
   Genes: SLC22A9 or SLC22A1 or SLC25A20 or SLC25A29 or SLC22A4 Closed in the default model.

27. MAR02653, EC 2.3.1.7
   9-heptadecenoyl-CoA + L-carnitine => CoA + heptadecenoylcarnitine(8)  (mitochondria)
   Genes: CRAT or CPT2 Closed in the default model.

28. MAR02652
   heptadecenoylcarnitine(8) [mitochondria] + L-carnitine [cytosol] => heptadecenoylcarnitine(8) [cytosol] + L-carnitine [mitochondria]
   Genes: SLC22A9 or SLC22A1 or SLC25A20 or SLC25A29 or SLC22A4 Closed in the default model.

29. MAR02656, EC 2.3.1.7
   CoA + stearoylcarnitine <=> L-carnitine + stearoyl-CoA  (mitochondria)
   Genes: CRAT or CPT2

30. MAR02658
   L-carnitine [cytosol] + octadecenoylcarnitine(5) [mitochondria] <=> L-carnitine [mitochondria] + octadecenoylcarnitine(5) [cytosol]
   Genes: SLC22A9 or SLC22A1 or SLC25A20 or SLC25A29 or SLC22A4

31. MAR02659, EC 2.3.1.7
   (13Z)-octadecenoyl-CoA + L-carnitine => CoA + octadecenoylcarnitine(5)  (mitochondria)
   Genes: CRAT or CPT2 Closed in the default model.

32. MAR02667
   (9E)-octadecenoylcarnitine [cytosol] + L-carnitine [mitochondria] => (9E)-octadecenoylcarnitine [mitochondria] + L-carnitine [cytosol]
   Genes: SLC22A9 or SLC22A1 or SLC25A20 or SLC25A29 or SLC22A4 Closed in the default model.

33. MAR02609
   L-carnitine [cytosol] + tetradecanoylcarnitine [mitochondria] => L-carnitine [mitochondria] + tetradecanoylcarnitine [cytosol]
   Genes: SLC22A9 or SLC22A1 or SLC25A20 or SLC25A29 or SLC22A4 Closed in the default model.

34. MAR02668, EC 2.3.1.7
   (9E)-octadecenoyl-CoA + L-carnitine => (9E)-octadecenoylcarnitine + CoA  (mitochondria)
   Genes: CRAT or CPT2 Closed in the default model.

35. MAR02671, EC 2.3.1.7
   (7Z)-octadecenoyl-CoA + L-carnitine => CoA + octadecenoylcarnitine(11)  (mitochondria)
   Genes: CRAT or CPT2 Closed in the default model.

36. MAR02670
   L-carnitine [cytosol] + octadecenoylcarnitine(11) [mitochondria] => L-carnitine [mitochondria] + octadecenoylcarnitine(11) [cytosol]
   Genes: SLC22A9 or SLC22A1 or SLC25A20 or SLC25A29 or SLC22A4 Closed in the default model.

37. MAR02673
   (6Z,9Z)-octadecadienoylcarnitine [cytosol] + L-carnitine [mitochondria] => (6Z,9Z)-octadecadienoylcarnitine [mitochondria] + L-carnitine [cytosol]
   Genes: SLC22A9 or SLC22A1 or SLC25A20 or SLC25A29 or SLC22A4 Closed in the default model.

38. MAR02674, EC 2.3.1.7
   (6Z,9Z)-octadecadienoyl-CoA + L-carnitine <=> (6Z,9Z)-octadecadienoylcarnitine + CoA  (mitochondria)
   Genes: CRAT or CPT2

39. MAR02624
   L-carnitine [cytosol] + pentadecanoylcarnitine [mitochondria] => L-carnitine [mitochondria] + pentadecanoylcarnitine [cytosol]
   Genes: SLC22A9 or SLC22A1 or SLC25A20 or SLC25A29 or SLC22A4 Closed in the default model.

40. MAR02680, EC 2.3.1.7
   CoA + eicosanoylcarnitine <=> eicosanoyl-CoA + L-carnitine  (mitochondria)
   Genes: CRAT or CPT2

41. MAR02682
   eicosenoylcarnitine(7) [mitochondria] + L-carnitine [cytosol] <=> eicosenoylcarnitine(7) [cytosol] + L-carnitine [mitochondria]
   Genes: SLC22A9 or SLC22A1 or SLC25A20 or SLC25A29 or SLC22A4

42. MAR02683, EC 2.3.1.7
   (13Z)-eicosenoyl-CoA + L-carnitine <=> CoA + eicosenoylcarnitine(7)  (mitochondria)
   Genes: CRAT or CPT2

43. MAR02686, EC 2.3.1.7
   (11Z)-eicosenoyl-CoA + L-carnitine => CoA + eicosenoylcarnitine(9)  (mitochondria)
   Genes: CRAT or CPT2 Closed in the default model.

44. MAR02685
   eicosenoylcarnitine(9) [mitochondria] + L-carnitine [cytosol] => eicosenoylcarnitine(9) [cytosol] + L-carnitine [mitochondria]
   Genes: SLC22A9 or SLC22A1 or SLC25A20 or SLC25A29 or SLC22A4 Closed in the default model.

45. MAR02689, EC 2.3.1.7
   9-eicosenoyl-CoA + L-carnitine => CoA + eicosenoylcarnitine(11)  (mitochondria)
   Genes: CRAT or CPT2 Closed in the default model.

46. MAR02688
   eicosenoylcarnitine(11) [mitochondria] + L-carnitine [cytosol] => eicosenoylcarnitine(11) [cytosol] + L-carnitine [mitochondria]
   Genes: SLC22A9 or SLC22A1 or SLC25A20 or SLC25A29 or SLC22A4 Closed in the default model.

47. MAR02691
   (8Z,11Z)-eicosadienoylcarnitine [cytosol] + L-carnitine [mitochondria] => (8Z,11Z)-eicosadienoylcarnitine [mitochondria] + L-carnitine [cytosol]
   Genes: SLC22A9 or SLC22A1 or SLC25A20 or SLC25A29 or SLC22A4 Closed in the default model.

48. MAR02629
   L-carnitine [cytosol] + L-palmitoylcarnitine [mitochondria] => L-carnitine [mitochondria] + L-palmitoylcarnitine [cytosol]
   Genes: SLC22A9 or SLC22A1 or SLC25A20 or SLC25A29 or SLC22A4
   Evidence: PMID 14598172, 18406340, 6361812, 8132483, 1735445, 1988962, 2351134, 2355017, 7892212, 9399886 Closed in the default model.

49. MAR02692, EC 2.3.1.7
   (8Z,11Z)-eicosadienoyl-CoA + L-carnitine => (8Z,11Z)-eicosadienoylcarnitine + CoA  (mitochondria)
   Genes: CRAT or CPT2 Closed in the default model.

50. MAR02695
   (5Z,8Z,11Z)-eicosatrienoylcarnitine [cytosol] + L-carnitine [mitochondria] => (5Z,8Z,11Z)-eicosatrienoylcarnitine [mitochondria] + L-carnitine [cytosol]
   Genes: SLC22A9 or SLC22A1 or SLC25A20 or SLC25A29 or SLC22A4 Closed in the default model.

51. MAR02638
   L-carnitine [cytosol] + palmitoleoyl-carnitine [mitochondria] => L-carnitine [mitochondria] + palmitoleoyl-carnitine [cytosol]
   Genes: SLC22A9 or SLC22A1 or SLC25A20 or SLC25A29 or SLC22A4
   Evidence: PMID 14598172, 18406340, 6361812, 8132483, 1735445, 1988962, 2351134, 2355017, 7892212 Closed in the default model.

52. MAR02697, EC 2.3.1.7
   (5Z,8Z,11Z)-eicosatrienoyl-CoA + L-carnitine => (5Z,8Z,11Z)-eicosatrienoylcarnitine + CoA  (mitochondria)
   Genes: CRAT or CPT2 Closed in the default model.

53. MAR02700
   heneicosanoylcarnitine [mitochondria] + L-carnitine [cytosol] <=> heneicosanoylcarnitine [cytosol] + L-carnitine [mitochondria]
   Genes: SLC22A9 or SLC22A1 or SLC25A20 or SLC25A29 or SLC22A4

54. MAR02701, EC 2.3.1.7
   CoA + heneicosanoylcarnitine <=> heneicosanoyl-CoA + L-carnitine  (mitochondria)
   Genes: CRAT or CPT2

55. MAR02703
   docosanoylcarnitine [mitochondria] + L-carnitine [cytosol] <=> docosanoylcarnitine [cytosol] + L-carnitine [mitochondria]
   Genes: SLC22A9 or SLC22A1 or SLC25A20 or SLC25A29 or SLC22A4

56. MAR02704, EC 2.3.1.7
   CoA + docosanoylcarnitine <=> docosanoyl-CoA + L-carnitine  (mitochondria)
   Genes: CRAT or CPT2

57. MAR02706
   docosenoylcarnitine [mitochondria] + L-carnitine [cytosol] <=> docosenoylcarnitine [cytosol] + L-carnitine [mitochondria]
   Genes: SLC22A9 or SLC22A1 or SLC25A20 or SLC25A29 or SLC22A4

58. MAR02707, EC 2.3.1.7
   (13Z)-docosenoyl-CoA + L-carnitine <=> CoA + docosenoylcarnitine  (mitochondria)
   Genes: CRAT or CPT2

59. MAR02710, EC 2.3.1.7
   (11Z)-docosenoyl-CoA + L-carnitine => CoA + docosenoylcarnitine(11)  (mitochondria)
   Genes: CRAT or CPT2 Closed in the default model.

60. MAR02709
   docosenoylcarnitine(11) [mitochondria] + L-carnitine [cytosol] => docosenoylcarnitine(11) [cytosol] + L-carnitine [mitochondria]
   Genes: SLC22A9 or SLC22A1 or SLC25A20 or SLC25A29 or SLC22A4 Closed in the default model.

61. MAR02715
   (6Z,9Z,12Z,15Z)-octadecatetraenoylcarnitine [cytosol] + L-carnitine [mitochondria] <=> (6Z,9Z,12Z,15Z)-octadecatetraenoylcarnitine [mitochondria] + L-carnitine [cytosol]
   Genes: SLC22A9 or SLC22A1 or SLC25A20 or SLC25A29 or SLC22A4

62. MAR02644
   heptadecanoylcarnitine [mitochondria] + L-carnitine [cytosol] => heptadecanoylcarnitine [cytosol] + L-carnitine [mitochondria]
   Genes: SLC22A9 or SLC22A1 or SLC25A20 or SLC25A29 or SLC22A4 Closed in the default model.

63. MAR02716, EC 2.3.1.7
   (6Z,9Z,12Z,15Z)-octadecatetraenoyl-CoA + L-carnitine => (6Z,9Z,12Z,15Z)-octadecatetraenoylcarnitine + CoA  (mitochondria)
   Genes: CRAT or CPT2 Closed in the default model.

64. MAR02718
   (8Z,11Z,14Z,17Z)-eicosatetraenoylcarnitine [cytosol] + L-carnitine [mitochondria] => (8Z,11Z,14Z,17Z)-eicosatetraenoylcarnitine [mitochondria] + L-carnitine [cytosol]
   Genes: SLC22A9 or SLC22A1 or SLC25A20 or SLC25A29 or SLC22A4 Closed in the default model.

65. MAR02719, EC 2.3.1.7
   (8Z,11Z,14Z,17Z)-eicosatetraenoyl-CoA + L-carnitine <=> (8Z,11Z,14Z,17Z)-eicosatetraenoylcarnitine + CoA  (mitochondria)
   Genes: CRAT or CPT2

66. MAR02655
   L-carnitine [cytosol] + stearoylcarnitine [mitochondria] => L-carnitine [mitochondria] + stearoylcarnitine [cytosol]
   Genes: SLC22A9 or SLC22A1 or SLC25A20 or SLC25A29 or SLC22A4 Closed in the default model.

67. MAR02722
   (5Z,8Z,11Z,14Z,17Z)-eicosapentaenoylcarnitine [cytosol] + L-carnitine [mitochondria] => (5Z,8Z,11Z,14Z,17Z)-eicosapentaenoylcarnitine [mitochondria] + L-carnitine [cytosol]
   Genes: SLC22A9 or SLC22A1 or SLC25A20 or SLC25A29 or SLC22A4 Closed in the default model.

68. MAR02724, EC 2.3.1.7
   (5Z,8Z,11Z,14Z,17Z)-eicosapentaenoyl-CoA + L-carnitine <=> (5Z,8Z,11Z,14Z,17Z)-eicosapentaenoylcarnitine + CoA  (mitochondria)
   Genes: CRAT or CPT2

69. MAR02661
   L-carnitine [cytosol] + octadecenoylcarnitine(7) [mitochondria] => L-carnitine [mitochondria] + octadecenoylcarnitine(7) [cytosol]
   Genes: SLC22A9 or SLC22A1 or SLC25A20 or SLC25A29 or SLC22A4 Closed in the default model.

70. MAR02727
   (7Z,10Z,13Z,16Z,19Z)-docosapentaenoylcarnitine [cytosol] + L-carnitine [mitochondria] <=> (7Z,10Z,13Z,16Z,19Z)-docosapentaenoylcarnitine [mitochondria] + L-carnitine [cytosol]
   Genes: SLC22A9 or SLC22A1 or SLC25A20 or SLC25A29 or SLC22A4

71. MAR02664
   L-carnitine [cytosol] + L-oleoylcarnitine [mitochondria] => L-carnitine [mitochondria] + L-oleoylcarnitine [cytosol]
   Genes: SLC22A9 or SLC22A1 or SLC25A20 or SLC25A29 or SLC22A4
   Evidence: PMID 14598172, 18406340, 6361812, 8132483, 1735445, 1988962, 2351134, 2355017, 7892212 Closed in the default model.

72. MAR02729, EC 2.3.1.7
   (7Z,10Z,13Z,16Z,19Z)-docosapentaenoyl-CoA + L-carnitine => (7Z,10Z,13Z,16Z,19Z)-docosapentaenoylcarnitine + CoA  (mitochondria)
   Genes: CRAT or CPT2 Closed in the default model.

73. MAR02731
   docosahexaenoylcarnitine [mitochondria] + L-carnitine [cytosol] <=> docosahexaenoylcarnitine [cytosol] + L-carnitine [mitochondria]
   Genes: SLC22A9 or SLC22A1 or SLC25A20 or SLC25A29 or SLC22A4

74. MAR02732, EC 2.3.1.7
   (4Z,7Z,10Z,13Z,16Z,19Z)-docosahexaenoyl-CoA + L-carnitine <=> CoA + docosahexaenoylcarnitine  (mitochondria)
   Genes: CRAT or CPT2

75. MAR02734
   (11Z,14Z,17Z)-eicosatrienoylcarnitine [cytosol] + L-carnitine [mitochondria] => (11Z,14Z,17Z)-eicosatrienoylcarnitine [mitochondria] + L-carnitine [cytosol]
   Genes: SLC22A9 or SLC22A1 or SLC25A20 or SLC25A29 or SLC22A4 Closed in the default model.

76. MAR02676
   L-carnitine [cytosol] + nonadecanoylcarnitine [mitochondria] => L-carnitine [mitochondria] + nonadecanoylcarnitine [cytosol]
   Genes: SLC22A9 or SLC22A1 or SLC25A20 or SLC25A29 or SLC22A4 Closed in the default model.

77. MAR02735, EC 2.3.1.7
   (11Z,14Z,17Z)-eicosatrienoyl-CoA + L-carnitine => (11Z,14Z,17Z)-eicosatrienoylcarnitine + CoA  (mitochondria)
   Genes: CRAT or CPT2 Closed in the default model.

78. MAR02737
   13,16,19-docosatrienoylcarnitine [cytosol] + L-carnitine [mitochondria] => 13,16,19-docosatrienoylcarnitine [mitochondria] + L-carnitine [cytosol]
   Genes: SLC22A9 or SLC22A1 or SLC25A20 or SLC25A29 or SLC22A4 Closed in the default model.

79. MAR02679
   eicosanoylcarnitine [mitochondria] + L-carnitine [cytosol] => eicosanoylcarnitine [cytosol] + L-carnitine [mitochondria]
   Genes: SLC22A9 or SLC22A1 or SLC25A20 or SLC25A29 or SLC22A4 Closed in the default model.

80. MAR02738, EC 2.3.1.7
   13,16,19-docosatrienoyl-CoA + L-carnitine => 13,16,19-docosatrienoylcarnitine + CoA  (mitochondria)
   Genes: CRAT or CPT2 Closed in the default model.

81. MAR02740
   10,13,16,19-docosatetraenoylcarnitine [cytosol] + L-carnitine [mitochondria] => 10,13,16,19-docosatetraenoylcarnitine [mitochondria] + L-carnitine [cytosol]
   Genes: SLC22A9 or SLC22A1 or SLC25A20 or SLC25A29 or SLC22A4 Closed in the default model.

82. MAR02712
   L-carnitine [cytosol] + octadecatrienoylcarnitine [mitochondria] => L-carnitine [mitochondria] + octadecatrienoylcarnitine [cytosol]
   Genes: SLC22A9 or SLC22A1 or SLC25A20 or SLC25A29 or SLC22A4 Closed in the default model.

83. MAR02741, EC 2.3.1.7
   10,13,16,19-docosatetraenoyl-CoA + L-carnitine => 10,13,16,19-docosatetraenoylcarnitine + CoA  (mitochondria)
   Genes: CRAT or CPT2 Closed in the default model.

84. MAR02750, EC 2.3.1.7
   CoA + gamma-linolenoylcarnitine <=> gamma-linolenoyl-CoA + L-carnitine  (mitochondria)
   Genes: CRAT or CPT2

85. MAR02754, EC 2.3.1.7
   CoA + eicosatrienoylcarnitine <=> dihomo-gamma-linolenoyl-CoA + L-carnitine  (mitochondria)
   Genes: CRAT or CPT2

86. MAR02757
   arachidonyl-carnitine [mitochondria] + L-carnitine [cytosol] <=> arachidonyl-carnitine [cytosol] + L-carnitine [mitochondria]
   Genes: SLC22A9 or SLC22A1 or SLC25A20 or SLC25A29 or SLC22A4

87. MAR02761, EC 2.3.1.7
   (7Z,10Z,13Z,16Z)-docosatetraenoyl-CoA + L-carnitine <=> CoA + ocosatetraenoylcarnitine  (mitochondria)
   Genes: CRAT or CPT2

88. MAR02760
   L-carnitine [cytosol] + ocosatetraenoylcarnitine [mitochondria] => L-carnitine [mitochondria] + ocosatetraenoylcarnitine [cytosol]
   Genes: SLC22A9 or SLC22A1 or SLC25A20 or SLC25A29 or SLC22A4 Closed in the default model.

89. MAR02764
   (4Z,7Z,10Z,13Z,16Z)-docosapentaenoylcarnitine [cytosol] + L-carnitine [mitochondria] => (4Z,7Z,10Z,13Z,16Z)-docosapentaenoylcarnitine [mitochondria] + L-carnitine [cytosol]
   Genes: SLC22A9 or SLC22A1 or SLC25A20 or SLC25A29 or SLC22A4 Closed in the default model.

90. MAR02766, EC 2.3.1.7
   (4Z,7Z,10Z,13Z,16Z)-docosapentaenoyl-CoA + L-carnitine <=> (4Z,7Z,10Z,13Z,16Z)-docosapentaenoylcarnitine + CoA  (mitochondria)
   Genes: CRAT or CPT2

91. MAR02744
   L-carnitine [cytosol] + linoleic-carnitine [mitochondria] => L-carnitine [mitochondria] + linoleic-carnitine [cytosol]
   Genes: SLC22A9 or SLC22A1 or SLC25A20 or SLC25A29 or SLC22A4 Closed in the default model.

92. MAR02770, EC 2.3.1.7
   (11Z,14Z)-eicosadienoyl-CoA + L-carnitine => CoA + eicosadienoylcarnitine  (mitochondria)
   Genes: CRAT or CPT2 Closed in the default model.

93. MAR02769
   eicosadienoylcarnitine [mitochondria] + L-carnitine [cytosol] => eicosadienoylcarnitine [cytosol] + L-carnitine [mitochondria]
   Genes: SLC22A9 or SLC22A1 or SLC25A20 or SLC25A29 or SLC22A4 Closed in the default model.

94. MAR02772
   (13Z,16Z)-docosadienoylcarnitine [cytosol] + L-carnitine [mitochondria] => (13Z,16Z)-docosadienoylcarnitine [mitochondria] + L-carnitine [cytosol]
   Genes: SLC22A9 or SLC22A1 or SLC25A20 or SLC25A29 or SLC22A4 Closed in the default model.

95. MAR02748
   gamma-linolenoylcarnitine [mitochondria] + L-carnitine [cytosol] => gamma-linolenoylcarnitine [cytosol] + L-carnitine [mitochondria]
   Genes: SLC22A9 or SLC22A1 or SLC25A20 or SLC25A29 or SLC22A4 Closed in the default model.

96. MAR02773, EC 2.3.1.7
   (13Z,16Z)-docosadienoyl-CoA + L-carnitine => (13Z,16Z)-docosadienoylcarnitine + CoA + H+  (mitochondria)
   Genes: CRAT or CPT2 Closed in the default model.

97. MAR02775
   10,13,16-docosatrienoylcarnitine [cytosol] + L-carnitine [mitochondria] => 10,13,16-docosatrienoylcarnitine [mitochondria] + L-carnitine [cytosol]
   Genes: SLC22A9 or SLC22A1 or SLC25A20 or SLC25A29 or SLC22A4 Closed in the default model.

98. MAR02753
   eicosatrienoylcarnitine [mitochondria] + L-carnitine [cytosol] => eicosatrienoylcarnitine [cytosol] + L-carnitine [mitochondria]
   Genes: SLC22A9 or SLC22A1 or SLC25A20 or SLC25A29 or SLC22A4 Closed in the default model.

99. MAR02776, EC 2.3.1.7
   10,13,16-docosatrienoyl-CoA + L-carnitine => 10,13,16-docosatrienoylcarnitine + CoA  (mitochondria)
   Genes: CRAT or CPT2 Closed in the default model.

100. MAR03519
   4(R),8-dimethyl-nonanoyl-CoA + L-carnitine <=> 4,8-dimethylnonanoylcarnitine + CoA  (mitochondria)
   MetaNetX MNXR96377

101. MAR03520
   4,8-dimethylnonanoylcarnitine [cytosol] + L-carnitine [mitochondria] <=> 4,8-dimethylnonanoylcarnitine [mitochondria] + L-carnitine [cytosol]
   MetaNetX MNXR97625

102. MAR08417
   2(S),6-dimethyl-heptanoyl-CoA + L-carnitine <=> 2,6-dimethylheptanoyl-carnitine + CoA  (mitochondria)
   MetaNetX MNXR97521

103. MAR08418
   2,6-dimethylheptanoyl-carnitine [cytosol] + L-carnitine [mitochondria] => 2,6-dimethylheptanoyl-carnitine [mitochondria] + L-carnitine [cytosol]
   MetaNetX MNXR96377 Closed in the default model.

104. MAR02601, EC 2.3.1.7
   CoA + malonyl-carnitin => L-carnitine + malonyl-CoA  (mitochondria)
   Genes: CRAT or CPT2
   Evidence: PMID 1735445, 1988962, 2355017, 6361812, 7892212
   KEGG R01923; MetaNetX MNXR105343, MNXR107232 Closed in the default model.

105. MAR02607, EC 2.3.1.7
   CoA + tridecanoylcarnitine => L-carnitine + tridecanoyl-CoA  (mitochondria)
   Genes: CRAT or CPT2 Closed in the default model.

106. MAR02610, EC 2.3.1.7
   CoA + tetradecanoylcarnitine => L-carnitine + myristoyl-CoA  (mitochondria)
   Genes: CRAT or CPT2 Closed in the default model.

107. MAR02662, EC 2.3.1.7
   CoA + octadecenoylcarnitine(7) => cis-vaccenoyl-CoA + L-carnitine  (mitochondria)
   Genes: CRAT or CPT2 Closed in the default model.

108. MAR02665, EC 2.3.1.7
   CoA + L-oleoylcarnitine => L-carnitine + oleoyl-CoA  (mitochondria)
   Genes: CRAT or CPT2
   Evidence: PMID 1735445, 1988962, 2355017, 6361812, 7892212 Closed in the default model.

109. MAR02677, EC 2.3.1.7
   CoA + nonadecanoylcarnitine => L-carnitine + nonadecanoyl-CoA  (mitochondria)
   Genes: CRAT or CPT2 Closed in the default model.

110. MAR02713, EC 2.3.1.7
   CoA + octadecatrienoylcarnitine => L-carnitine + linolenoyl-CoA  (mitochondria)
   Genes: CRAT or CPT2 Closed in the default model.

111. MAR02745, EC 2.3.1.7
   CoA + linoleic-carnitine => L-carnitine + linoleoyl-CoA  (mitochondria)
   Genes: CRAT or CPT2

112. MAR02758, EC 2.3.1.7
   arachidonyl-carnitine + CoA => arachidonyl-CoA + L-carnitine  (mitochondria)
   Genes: CRAT or CPT2
   KEGG R01923 Closed in the default model.

Subsystem: Carnitine shuttle (mitochondrial)